1504823.0 (lanl/friendlyNets): Reactions with no subsystem (part 1 of 2)
Organism: bacterium LF-3
219 reactions and 146 genes.

1. FACOAL160(ISO) (rxn05250_c0), EC 6.2.1.3
   fa6 + ATP + CoA -> AMP + fa6coa + PPi  (cytosol)
   Genes: MDA1353175.1

2. isohexadecanoyl-1-acylglycerol-3-phosphate O-acyltransferase (rxn10219_c0), EC 2.3.1.51
   1-isohexadecanoyl-sn-glycerol 3-phosphate + fa6coa -> CoA + H+ + 1,2-diisohexadecanoyl-sn-glycerol 3-phosphate  (cytosol)
   Genes: MDA1354320.1

3. isohexadecanoyl-phosphatidate cytidylyltransferase (rxn10225_c0), EC 2.7.7.41
   1,2-diisohexadecanoyl-sn-glycerol 3-phosphate + CTP -> CDP-1,2-diisohexadecanoylglycerol + PPi + H+  (cytosol)
   Genes: MDA1353148.1

4. isohexadecanoyl-CDPdiacylglycerol:sn-glycerol-3-phosphate 3-phosphatidyltransferase (rxn10264_c0), EC 2.7.8.5
   Glycerol-3-phosphate + CDP-1,2-diisohexadecanoylglycerol <-> Diisohexadecanoylphosphatidylglycerophosphate + CMP  (cytosol)
   Genes: MDA1352945.1

5. 7-methyl-trans-oct-2-enoyl-ACP:NAD+ oxidoreductase (A-specific) (rxn05440_c0), EC 1.3.1.0
   NADH + 7-methyl-trans-oct-2-enoyl-ACP + H+ -> NAD + 7-methyl-octanoyl-ACP  (cytosol)
   Genes: MDA1353948.1

6. [Acyl-carrier-protein] acetyltransferase (rxn05457_c0)
   Myristoyl-ACP + CoA <-> Myristoyl-CoA + ACP  (cytosol)
   Genes: MDA1352851.1

7. myristoyl-1-acylglycerol-3-phosphate O-acyltransferase (rxn10212_c0), EC 2.3.1.51
   H+ + Myristoyl-CoA + 1-tetradecanoyl-sn-glycerol 3-phosphate -> CoA + 1,2-ditetradecanoyl-sn-glycerol 3-phosphate  (cytosol)
   Genes: MDA1354320.1

8. CDP-diacylglycerol synthetase (n-C14:0) (rxn08307_c0), EC 2.7.7.41
   CTP + 1,2-ditetradecanoyl-sn-glycerol 3-phosphate -> PPi + H+ + CDP-1,2-ditetradecanoylglycerol  (cytosol)
   Genes: MDA1353148.1

9. Phosphatidylglycerol synthase (n-C14:0) (rxn09109_c0), EC 2.7.8.5
   CDP-1,2-ditetradecanoylglycerol + Glycerol-3-phosphate <-> Phosphatidylglycerophosphate ditetradecanoyl + CMP  (cytosol)
   Genes: MDA1352945.1

10. stearyl-ACP:[acyl-carrier-protein] transferase (rxn05459_c0), EC 2.3.1.3
   Octodecanoyl-ACP + CoA + H+ <-> strcoa + ACP  (cytosol)
   Genes: MDA1352851.1

11. stearoyl-1-acylglycerol-3-phosphate O-acyltransferase (rxn10213_c0), EC 2.3.1.51
   1-octadecanoyl-sn-glycerol 3-phosphate + H+ + strcoa -> 1,2-dioctadecanoyl-sn-glycerol 3-phosphate + CoA  (cytosol)
   Genes: MDA1354320.1

12. CDP-diacylglycerol synthetase (n-C18:0) (rxn08311_c0), EC 2.7.7.41
   CTP + 1,2-dioctadecanoyl-sn-glycerol 3-phosphate -> CDP-1,2-dioctadecanoylglycerol + PPi + H+  (cytosol)
   Genes: MDA1353148.1

13. Phosphatidylglycerol synthase (n-C18:0) (rxn09113_c0), EC 2.7.8.5
   Glycerol-3-phosphate + CDP-1,2-dioctadecanoylglycerol <-> Phosphatidylglycerophosphate dioctadecanoyl + CMP  (cytosol)
   Genes: MDA1352945.1

14. phosphatidylglycerol phosphate phosphatase (n-C18:0) (rxn09106_c0), EC 3.1.3.27
   H2O + Phosphatidylglycerophosphate dioctadecanoyl -> Phosphate + H+ + Phosphatidylglycerol dioctadecanoyl  (cytosol)

15. biomass (bio1)
   0.00280616 Calomide + 0.00280616 Siroheme + 0.00280616 Cu2+ + 0.0250106 core oligosaccharide lipid A + 0.00280616 5-Methyltetrahydrofolate + 0.00280616 Ca2+ + 0.0311453 Stearoylcardiolipin (B. subtilis) + 0.00280616 Tetrahydrofolate + 0.00280616 Ubiquinone-8 + 0.00280616 Heme + 0.00280616 Fe2+ + 0.0250106 Peptidoglycan polymer (n subunits) + 0.00280616 Menaquinone 8 + 0.00280616 Riboflavin + 0.00280616 NAD + 40.1102 ATP + 0.219088 L-Glutamate + 0.0908319 UTP + 0.00280616 FMN + 0.00280616 Spermidine + 0.00280616 CoA + 0.0311453 phosphatidylethanolamine dioctadecanoyl + 0.0311453 Phosphatidylglycerol dioctadecanoyl + 0.00280616 Sulfate + 0.427934 L-Alanine + DNA replication + 0.00280616 Mn2+ + 0.00280616 Zn2+ + 0.211073 L-Threonine + 0.00280616 10-Formyltetrahydrofolate + 0.00280616 Pyridoxal phosphate + 0.00280616 BIOT + 0.00280616 ACP + 0.246697 L-Arginine + 0.00280616 S-Adenosyl-L-methionine + 0.0157642 TTP + Protein biosynthesis + 0.135407 GTP + 0.375389 L-Leucine + 0.00280616 GSH + 0.00280616 Co2+ + 0.200831 L-Aspartate + 0.184355 L-Proline + 0.0841036 CTP + 0.00280616 2-Demethylmenaquinone 8 + 0.241799 L-Isoleucine + 0.219088 L-Glutamine + 0.00280616 NADP + 0.50987 Glycine + 0.154519 L-Phenylalanine + RNA transcription + 0.00280616 Putrescine + 0.0162769 dCTP + 0.200831 L-Asparagine + 0.127801 L-Methionine + 0.00280616 UDP-N-acetylglucosamine + 0.0157642 dATP + 0.00280616 Cl- + 0.352233 L-Valine + 0.0250106 Bactoprenyl diphosphate + 0.120677 L-Tyrosine + 0.0472019 L-Tryptophan + 0.0162769 dGTP + 0.00280616 fe3 + 0.0761465 L-Cysteine + 0.00280616 TPP + 0.0792636 L-Histidine + 35.5403 H2O + 0.00280616 FAD + 0.179456 L-Serine + 0.00280616 K+ + 0.285438 L-Lysine + 0.00280616 Mg -> 0.00280616 apo-ACP + Biomass + 0.00280616 Dimethylbenzimidazole + 0.00280616 Cobinamide + 40 ADP + 40 H+ + 0.4846 PPi + 39.9972 Phosphate + 0.0250106 Peptidoglycan polymer (n-1 subunits)  (cytosol)

16. Peptidoglycan subunit synthesis (rxn10199_c0)
   Peptidoglycan polymer (n-1 subunits) + Undecaprenyl-diphospho-N-acetylmuramoyl--N-acetylglucosamine-L-ala-D-glu-meso-2-6-diaminopimeloyl-D-ala-D-ala <-> Bactoprenyl diphosphate + Peptidoglycan polymer (n subunits)  (cytosol)
   Genes: MDA1353894.1

17. stearoyl-cardiolipin synthase (rxn10336_c0)
   2 Phosphatidylglycerol dioctadecanoyl -> Glycerol + Stearoylcardiolipin (B. subtilis)  (cytosol)

18. Phosphatidylserine syntase (n-C18:0) (rxn09210_c0), EC 2.7.8.8
   L-Serine + CDP-1,2-dioctadecanoylglycerol -> CMP + 2 H+ + phosphatidylserine dioctadecanoyl  (cytosol)

19. Phosphatidylserine decarboxylase (n-C18:0) (rxn09202_c0), EC 4.1.1.65
   phosphatidylserine dioctadecanoyl + 2 H+ -> CO2 + phosphatidylethanolamine dioctadecanoyl  (cytosol)
   Genes: MDA1353403.1

20. acyl-[acyl-carrier-protein] synthetase  (n-C16:1) (rxn08017_c0), EC 6.2.1.20
   hexadecenoate + ATP + ACP -> Hexadecenoyl-ACP + PPi + AMP + 2 H+  (cytosol)
   Genes: MDA1352849.1 or MDA1354304.1

21. 1-hexadec-7-enoyl-sn-glycerol 3-phosphate O-acyltransferase (n-C16:1) (rxn08087_c0), EC 2.3.1.51
   1-hexadec-9-enoyl-sn-glycerol 3-phosphate + H+ + Hexadecenoyl-ACP -> ACP + 1,2-dihexadec-9-enoyl-sn-glycerol 3-phosphate  (cytosol)
   Genes: MDA1354320.1

22. palmitate-[acyl-carrier-protein] ligase (rxn08016_c0), EC 6.2.1.20
   Palmitate + ATP + ACP -> Palmitoyl-ACP + PPi + AMP + 2 H+  (cytosol)
   Genes: MDA1354304.1

23. 1-hexadecanoyl-sn-glycerol 3-phosphate O-acyltransferase (n-C16:0) (rxn08086_c0), EC 2.3.1.51
   1-hexadecanoyl-sn-glycerol 3-phosphate + H+ + Palmitoyl-ACP -> ACP + 1,2-dihexadecanoyl-sn-glycerol 3-phosphate  (cytosol)
   Genes: MDA1354320.1

24. acyl-[acyl-carrier-protein] synthetase  (n-C8:0) (rxn08022_c0), EC 6.2.1.20, 6.2.1.47
   octanoate + ATP + ACP -> Octanoyl-ACP + PPi + AMP + H+  (cytosol)
   Genes: MDA1354304.1

25. laurate-[acyl-carrier-protein] ligase (rxn08020_c0), EC 6.2.1.20
   ddca + ATP + ACP -> PPi + AMP + H+ + Dodecanoyl-ACP  (cytosol)
   Genes: MDA1352849.1 or MDA1354304.1

26. 1-tetradecanoyl-sn-glycerol 3-phosphate O-acyltransferase (n-C12:0) (rxn08083_c0), EC 2.3.1.51
   1-dodecanoyl-sn-glycerol 3-phosphate + H+ + Dodecanoyl-ACP -> 1,2-didodecanoyl-sn-glycerol 3-phosphate + ACP  (cytosol)
   Genes: MDA1354320.1

27. acyl-[acyl-carrier-protein] synthetase  (n-C14:1) (rxn08015_c0), EC 6.2.1.20
   ATP + ACP + tetradecenoate -> PPi + AMP + 2 H+ + Tetradecenoyl-ACP  (cytosol)
   Genes: MDA1352849.1

28. 1-tetradec-7-enoyl-sn-glycerol 3-phosphate O-acyltransferase (n-C14:1) (rxn08085_c0), EC 2.3.1.51
   Tetradecenoyl-ACP + 1-tetradec-7-enoyl-sn-glycerol 3-phosphate + H+ -> ACP + 1,2-ditetradec-7-enoyl-sn-glycerol 3-phosphate  (cytosol)
   Genes: MDA1354320.1

29. CDP-diacylglycerol synthetase (n-C14:1) (rxn08308_c0), EC 2.7.7.41
   CTP + 1,2-ditetradec-7-enoyl-sn-glycerol 3-phosphate -> CDP-1,2-ditetradec-7-enoylglycerol + PPi + H+  (cytosol)
   Genes: MDA1353148.1

30. Phosphatidylglycerol synthase (n-C14:1) (rxn09110_c0), EC 2.7.8.5
   Glycerol-3-phosphate + CDP-1,2-ditetradec-7-enoylglycerol <-> Phosphatidylglycerophosphate ditetradec-7-enoyl + CMP  (cytosol)
   Genes: MDA1352945.1

31. glycerol-3-phosphate acyltransferase (C14:1) (rxn08548_c0), EC 2.3.1.15
   2 H+ + Glycerol-3-phosphate + Tetradecenoyl-ACP -> ACP + 1-tetradec-7-enoyl-sn-glycerol 3-phosphate  (cytosol)
   Genes: MDA1352849.1

32. CDP-diacylglycerol synthetase (n-C12:0) (rxn08306_c0), EC 2.7.7.41
   CTP + 1,2-didodecanoyl-sn-glycerol 3-phosphate -> CDP-1,2-didodecanoylglycerol + PPi + H+  (cytosol)
   Genes: MDA1353148.1

33. Phosphatidylglycerol synthase (n-C12:0) (rxn09108_c0), EC 2.7.8.5
   Glycerol-3-phosphate + CDP-1,2-didodecanoylglycerol <-> Phosphatidylglycerophosphate didodecanoyl + CMP  (cytosol)
   Genes: MDA1352945.1

34. glycerol-3-phosphate acyltransferase (C12:0) (rxn08546_c0), EC 2.3.1.15
   Glycerol-3-phosphate + Dodecanoyl-ACP -> ACP + 1-dodecanoyl-sn-glycerol 3-phosphate  (cytosol)
   Genes: MDA1352849.1

35. CDP-diacylglycerol synthetase (n-C16:0) (rxn08309_c0), EC 2.7.7.41
   CTP + 1,2-dihexadecanoyl-sn-glycerol 3-phosphate -> PPi + H+ + CDP-1,2-dihexadecanoylglycerol  (cytosol)
   Genes: MDA1353148.1

36. Phosphatidylglycerol synthase (n-C16:0) (rxn09111_c0), EC 2.7.8.5
   CDP-1,2-dihexadecanoylglycerol + Glycerol-3-phosphate <-> Phosphatidylglycerophosphate dihexadecanoyl + CMP  (cytosol)
   Genes: MDA1352945.1

37. glycerol-3-phosphate acyltransferase (C16:0) (rxn08549_c0), EC 2.3.1.15
   2 H+ + Glycerol-3-phosphate + Palmitoyl-ACP -> ACP + 1-hexadecanoyl-sn-glycerol 3-phosphate  (cytosol)
   Genes: MDA1352849.1

38. palmitoyl-1-acylglycerol-3-phosphate O-acyltransferase (rxn10211_c0), EC 2.3.1.51
   Palmitoyl-CoA + 1-hexadecanoyl-sn-glycerol 3-phosphate -> CoA + 1,2-dihexadecanoyl-sn-glycerol 3-phosphate  (cytosol)
   Genes: MDA1354320.1

39. CDP-diacylglycerol synthetase (n-C16:1) (rxn08310_c0), EC 2.7.7.41
   1,2-dihexadec-9-enoyl-sn-glycerol 3-phosphate + CTP -> CDP-1,2-dihexadec-9-enoylglycerol + PPi + H+  (cytosol)
   Genes: MDA1353148.1

40. Phosphatidylglycerol synthase (n-C16:1) (rxn09112_c0), EC 2.7.8.5
   Glycerol-3-phosphate + CDP-1,2-dihexadec-9-enoylglycerol <-> Phosphatidylglycerophosphate dihexadec-9-enoyl + CMP  (cytosol)
   Genes: MDA1352945.1

41. DNA replication (rxn13783_c0)
   -> DNA replication  (cytosol)
   Genes: (MDA1353698.1 and MDA1353350.1 and MDA1354055.1 and MDA1353582.1 and (MDA1354273.1 or MDA1353688.1) and (MDA1352963.1 or MDA1353897.1) and MDA1353951.1 and MDA1352962.1 and MDA1353349.1 and MDA1353071.1 and MDA1353926.1) or MDA1352859.1

42. 2-acyl-glycerophospho-glycerol acyltransferase (n-C18:1) (rxn07966_c0), EC 2.3.1.40
   octadecenoate + 2-Acyl-sn-glycero-3-phosphoglycerol octadec-11-enoyl + ATP -> Phosphatidylglycerol dioctadec-11-enoyl + PPi + AMP + H+  (cytosol)
   Genes: MDA1354304.1

43. aminopeptidase (rxn12637_c0), EC 3.4.13.18
   gly-asp-L + H2O <-> L-Aspartate + Glycine  (cytosol)
   Genes: MDA1353627.1 or MDA1352991.1

44. Gly-Phe aminopeptidase (rxn12846_c0), EC 3.4.11.2
   Gly-Phe + H2O <-> L-Phenylalanine + Glycine  (cytosol)
   Genes: MDA1353627.1 or MDA1352991.1

45. aminopeptidase (rxn12641_c0), EC 3.4.13.18
   L-alanylglycine + H2O <-> L-Alanine + Glycine  (cytosol)
   Genes: MDA1353627.1 or MDA1352991.1

46. Gly-Try aminopeptidase (rxn12847_c0), EC 3.4.11.2
   Gly-Tyr + H2O <-> L-Tyrosine + Glycine  (cytosol)
   Genes: MDA1353627.1 or MDA1352991.1

47. aminopeptidase (rxn12646_c0), EC 3.4.13.18
   Gly-Gln + H2O <-> Glycine + L-Glutamine  (cytosol)
   Genes: MDA1353627.1 or MDA1352991.1

48. Gly-Cys aminopeptidase (rxn12844_c0), EC 3.4.11.2
   Gly-Cys + H2O <-> Glycine + L-Cysteine  (cytosol)
   Genes: MDA1353627.1 or MDA1352991.1

49. methionyl aminopeptidase (rxn12634_c0)
   gly-glu-L + H2O <-> L-Glutamate + Glycine  (cytosol)
   Genes: MDA1353627.1 or MDA1352991.1

50. 10-Formyltetrahydrofolate:L-glutamate ligase (ADP-forming) (rxn01210_c0), EC 6.3.2.12, 6.3.2.17
   10-Formyltetrahydrofolate + ATP + L-Glutamate -> 10-Formyl-THF-L-glutamate + ADP + Phosphate + H+  (cytosol)
   Genes: MDA1354292.1 and MDA1354292.1

51. methionyl aminopeptidase (rxn12640_c0)
   ala-L-glu-L + H2O <-> L-Glutamate + L-Alanine  (cytosol)
   Genes: MDA1353627.1 or MDA1352991.1

52. methionyl aminopeptidase (rxn12644_c0)
   ala-L-Thr-L + H2O <-> L-Threonine + L-Alanine  (cytosol)
   Genes: MDA1353627.1 or MDA1352991.1

53. aminopeptidase (rxn12639_c0), EC 3.4.13.18
   Ala-Gln + H2O <-> L-Alanine + L-Glutamine  (cytosol)
   Genes: MDA1353627.1 or MDA1352991.1

54. aminopeptidase (rxn12633_c0), EC 3.4.13.18
   ala-L-asp-L + H2O <-> L-Alanine + L-Aspartate  (cytosol)
   Genes: MDA1353627.1 or MDA1352991.1

55. aminopeptidase (rxn12642_c0), EC 3.4.13.18
   Ala-His + H2O <-> L-Alanine + L-Histidine  (cytosol)
   Genes: MDA1353627.1 or MDA1352991.1

56. methionyl aminopeptidase (rxn12636_c0)
   met-L-ala-L + H2O + H+ <-> L-Alanine + L-Methionine  (cytosol)
   Genes: MDA1353627.1 or MDA1352991.1

57. aminopeptidase (rxn12635_c0), EC 3.4.13.18
   Gly-Met + H2O <-> Glycine + L-Methionine  (cytosol)
   Genes: MDA1353627.1 or MDA1352991.1

58. Gly-Leu aminopeptidase (rxn12845_c0), EC 3.4.11.2
   Gly-Leu + H2O <-> Glycine + L-Leucine  (cytosol)
   Genes: MDA1353627.1 or MDA1352991.1

59. methionyl aminopeptidase (rxn12645_c0)
   gly-asn-L + H2O <-> Glycine + L-Asparagine  (cytosol)
   Genes: MDA1353627.1 or MDA1352991.1

60. Sulfate adenyltransferase (rxn09240_c0)
   GTP + Sulfate + H2O + ATP -> GDP + APS + Phosphate + PPi + H+  (cytosol)
   Genes: MDA1353554.1 and MDA1353555.1

61. AMP,sulfite:thioredoxin-disulfide oxidoreductase(adenosine-5'-phosphosulfate-forming) (rxn05256_c0), EC 1.8.4.10
   APS + trdrd -> AMP + H+ + Sulfite + trdox  (cytosol)
   Genes: MDA1353556.1

62. sulphite reductase (rxn05902_c0), EC 1.8.7.1
   3 Oxidizedferredoxin + 3 H2O + H2S <-> 3 Reducedferredoxin + 6 H+ + Sulfite  (cytosol)
   Genes: MDA1353558.1

63. Ferredoxin:NADP+ oxidoreductase (rxn05937_c0), EC 1.18.1.2
   NADP + H+ + Reducedferredoxin <-> NADPH + Oxidizedferredoxin  (cytosol)
   Genes: MDA1353525.1

64. peptide-methionine:thioredoxin-disulfide S-oxidoreductase (rxn07438_c0), EC 1.8.4.12
   Peptide-L-methionine + H2O + trdox <-> Peptide-L-methionine (R)-S-oxide + trdrd  (cytosol)
   Genes: MDA1353609.1

65. O3-acetyl-L-serine:thiosulfate 2-amino-2-carboxyethyltransferase (reducing, L-cysteine-forming) (rxn05733_c0), EC 2.5.1.47, 2.5.1.49
   H2S2O3 + trdrd + O-Acetyl-L-serine -> Acetate + Sulfite + trdox + H+ + L-Cysteine  (cytosol)
   Genes: MDA1353563.1

66. hydrogen peroxide reductase (thioredoxin) (rxn09296_c0), EC 1.11.1.-
   H2O2 + trdrd -> 2 H2O + trdox  (cytosol)
   Genes: MDA1353301.1

67. O-Succinylbenzoyl-CoA 1,4-dihydroxy-2-naphthoate-lyase (rxn02898_c0), EC 4.1.3.36
   Succinylbenzoyl-CoA -> CoA + 1-4-Dihydroxy-2-naphthoate  (cytosol)
   Genes: MDA1354523.1

68. 1-tetradecanoyl-sn-glycerol 3-phosphate O-acyltransferase (n-C14:0) (rxn08084_c0), EC 2.3.1.51
   1-tetradecanoyl-sn-glycerol 3-phosphate + H+ + Myristoyl-ACP -> 1,2-ditetradecanoyl-sn-glycerol 3-phosphate + ACP  (cytosol)
   Genes: MDA1354320.1

69. 15-methyl-trans-hexa-dec-2-enoyl-ACP:NAD+ oxidoreductase (A-specific) (rxn05444_c0), EC 1.3.1.0
   15-methyl-trans-hexa-dec-2-enoyl-ACP + NADH + H+ -> 15-methyl-hexa-decanoyl-ACP + NAD  (cytosol)
   Genes: MDA1353948.1

70. 2-acyl-glycerophospho-ethanolamine acyltransferase (n-C14:1) (rxn07948_c0), EC 2.3.1.40
   tetradecenoate + 2-Acyl-sn-glycero-3-phosphoethanolamine tetradec-7-enoyl + ATP -> phosphatidylethanolamine ditetradec-7-enoyl + PPi + AMP + H+  (cytosol)
   Genes: MDA1354304.1

71. Methyltransferase (rxn11944_c0), EC 2.1.1.-
   S-Adenosyl-L-methionine + Tetrahydropteroyltri-L-glutamate -> S-Adenosyl-homocysteine + 5-Methyltetrahydropteroyltri-L-glutamate + H+  (cytosol)
   Genes: MDA1353804.1

72. diacylglycerol kinase (n-C14:1) (rxn08296_c0), EC 2.7.1.107
   1,2-Diacyl-sn-glycerol ditetradec-7-enoyl + ATP -> 1,2-ditetradec-7-enoyl-sn-glycerol 3-phosphate + ADP  (cytosol)
   Genes: MDA1353089.1

73. anteisoheptadecanoyl-Diacylglycerol kinase (rxn10254_c0), EC 2.7.1.107
   1,2-Dianteisoheptadecanoyl-sn-glycerol + ATP <-> 1,2-dianteisoheptadecanoyl-sn-glycerol 3-phosphate + ADP  (cytosol)
   Genes: MDA1353089.1

74. anteisoheptadecanoyl-phosphatidate cytidylyltransferase (rxn10221_c0), EC 2.7.7.41
   CTP + 1,2-dianteisoheptadecanoyl-sn-glycerol 3-phosphate -> CDP-1,2-dianteisoheptadecanoylglycerol + PPi + H+  (cytosol)
   Genes: MDA1353148.1

75. anteisoheptadecanoyl-CDPdiacylglycerol:sn-glycerol-3-phosphate 3-phosphatidyltransferase (rxn10260_c0), EC 2.7.8.5
   Glycerol-3-phosphate + CDP-1,2-dianteisoheptadecanoylglycerol <-> Dianteisoheptadecanoylphosphatidylglycerophosphate + CMP  (cytosol)
   Genes: MDA1352945.1

76. 6-methyl-trans-oct-2-enoyl-ACP:NAD+ oxidoreductase (A-specific) (rxn05434_c0), EC 1.3.1.0
   6-methyl-trans-oct-2-enoyl-ACP + NADH + H+ -> 6-methyl-octanoyl-ACP + NAD  (cytosol)
   Genes: MDA1353948.1

77. 2-acyl-glycerophospho-ethanolamine acyltransferase (n-C18:0) (rxn07951_c0), EC 2.3.1.40
   ocdca + 2-Acyl-sn-glycero-3-phosphoethanolamine (n-C18:0) + ATP -> phosphatidylethanolamine dioctadecanoyl + PPi + AMP + H+  (cytosol)
   Genes: MDA1354304.1

78. NADH dehydrogenase (menaquinone-8 & 0 protons) (rxn08971_c0), EC 1.6.5.3
   Menaquinone 8 + NADH + H+ -> Menaquinol 8 + NAD  (cytosol)
   Genes: MDA1354221.1 or MDA1354019.1

79. 2-acyl-glycerophospho-glycerol acyltransferase (n-C18:0) (rxn07965_c0), EC 2.3.1.40
   2-Acyl-sn-glycero-3-phosphoglycerol octadecanoyl + ATP + ocdca -> Phosphatidylglycerol dioctadecanoyl + PPi + AMP + H+  (cytosol)
   Genes: MDA1354304.1

80. Phosphatidylserine decarboxylase (n-C14:0) (rxn09198_c0), EC 4.1.1.65
   phosphatidylserine ditetradecanoyl + 2 H+ -> phosphatidylethanolamine ditetradecanoyl + CO2  (cytosol)
   Genes: MDA1353403.1

81. 12-methyl-trans-tetra-dec-2-enoyl-ACP:NAD+ oxidoreductase (A-specific) (rxn05437_c0), EC 1.3.1.0
   12-methyl-trans-tetra-dec-2-enoyl-ACP + NADH + H+ -> 12-methyl-tetra-decanoyl-ACP + NAD  (cytosol)
   Genes: MDA1353948.1

82. UTP:pyruvate 2-O-phosphotransferase (rxn00460_c0), EC 2.7.1.40
   UTP + Pyruvate -> UDP + Phosphoenolpyruvate + H+  (cytosol)
   Genes: MDA1353483.1

83. ATP:L-selenomethione S-adenosyltransferase (rxn03264_c0), EC 2.5.1.6
   Selenomethionine + H2O + ATP -> Se-Adenosylselenomethionine + Phosphate + PPi + H+  (cytosol)
   Genes: MDA1353109.1

84. palmitoyl-lipoteichoic acid synthesis (n=24), linked, N-acetylglucosamine substituted (rxn10307_c0), EC 2.7.8.-
   Palmitoyllipoteichoic acid (n=24), linked, unsubstituted + 24 UDP-N-acetylglucosamine <-> Palmitoyllipoteichoic acid (n=24), linked, N-acetyl-D-glucosamine + 24 UDP  (cytosol)
   Genes: MDA1353450.1

85. methionyl aminopeptidase (rxn12638_c0)
   gly-pro-L + H2O -> L-Proline + Glycine  (cytosol)
   Genes: MDA1353627.1 or MDA1352991.1

86. proline oxidase (rxn13741_c0), EC 1.5.1.2
   L-Proline + Ubiquinone-8 -> H+ + 1-Pyrroline-5-carboxylate + Ubiquinol-8  (cytosol)
   Genes: MDA1354336.1

87. FACOAL150(anteiso) (rxn05248_c0), EC 6.2.1.3
   fa4 + ATP + CoA -> fa4coa + PPi + AMP  (cytosol)
   Genes: MDA1353175.1

88. anteisopentadecanoyl-1-acylglycerol-3-phosphate O-acyltransferase (rxn10218_c0), EC 2.3.1.51
   1-anteisopentadecanoyl-sn-glycerol 3-phosphate + fa4coa -> CoA + H+ + 1,2-dianteisopentadecanoyl-sn-glycerol 3-phosphate  (cytosol)
   Genes: MDA1354320.1

89. anteisopentadecanoyl-phosphatidate cytidylyltransferase (rxn10224_c0), EC 2.7.7.41
   1,2-dianteisopentadecanoyl-sn-glycerol 3-phosphate + CTP -> PPi + H+ + CDP-1,2-dianteisopentadecanoylglycerol  (cytosol)
   Genes: MDA1353148.1

90. anteisopentadecanoyl-CDPdiacylglycerol:sn-glycerol-3-phosphate 3-phosphatidyltransferase (rxn10263_c0), EC 2.7.8.5
   CDP-1,2-dianteisopentadecanoylglycerol + Glycerol-3-phosphate <-> Dianteisopentadecanoylphosphatidylglycerophosphate + CMP  (cytosol)
   Genes: MDA1352945.1

91. anteisopentadecanoyl-Diacylglycerol kinase (rxn10257_c0), EC 2.7.1.107
   1,2-Dianteisopentadecanoyl-sn-glycerol + ATP <-> ADP + 1,2-dianteisopentadecanoyl-sn-glycerol 3-phosphate  (cytosol)
   Genes: MDA1353089.1

92. isopentadecanoyl-Diacylglycerol kinase (rxn10256_c0), EC 2.7.1.107
   1,2-Diisopentadecanoyl-sn-glycerol + ATP <-> 1,2-diisopentadecanoyl-sn-glycerol 3-phosphate + ADP  (cytosol)
   Genes: MDA1353089.1

93. isopentadecanoyl-phosphatidate cytidylyltransferase (rxn10223_c0), EC 2.7.7.41
   CTP + 1,2-diisopentadecanoyl-sn-glycerol 3-phosphate -> PPi + H+ + CDP-1,2-diisopentadecanoylglycerol  (cytosol)
   Genes: MDA1353148.1

94. isopentadecanoyl-CDPdiacylglycerol:sn-glycerol-3-phosphate 3-phosphatidyltransferase (rxn10262_c0), EC 2.7.8.5
   Glycerol-3-phosphate + CDP-1,2-diisopentadecanoylglycerol <-> Diisopentadecanoylphosphatidylglycerophosphate + CMP  (cytosol)
   Genes: MDA1352945.1

95. anteisopentadecanoyl-lipoteichoic acid synthesis (n=24), linked, N-acetylglucosamine substituted (rxn10314_c0), EC 2.7.8.-
   Anteisopentadecanoyllipoteichoic acid (n=24), linked, unsubstituted + 24 UDP-N-acetylglucosamine <-> Anteisopentadecanoyllipoteichoic acid (n=24), linked, N-acetyl-D-glucosamine + 24 UDP  (cytosol)
   Genes: MDA1353450.1

96. 8-methyl-trans-dec-2-enoyl-ACP:NAD+ oxidoreductase (A-specific) (rxn05435_c0), EC 1.3.1.0
   8-methyl-trans-dec-2-enoyl-ACP + NADH + H+ -> 8-methyl-decanoyl-ACP + NAD  (cytosol)
   Genes: MDA1353948.1

97. diacylglycerol kinase (n-C18:1) (rxn08300_c0), EC 2.7.1.107
   1,2-Diacyl-sn-glycerol dioctadec-11-enoyl + ATP <-> 1,2-dioctadec-11-enoyl-sn-glycerol 3-phosphate + ADP  (cytosol)
   Genes: MDA1353089.1

98. CDP-diacylglycerol synthetase (n-C18:1) (rxn08312_c0), EC 2.7.7.41
   CTP + 1,2-dioctadec-11-enoyl-sn-glycerol 3-phosphate -> PPi + H+ + CDP-1,2-dioctadec-11-enoylglycerol  (cytosol)
   Genes: MDA1353148.1

99. Phosphatidylglycerol synthase (n-C18:1) (rxn09114_c0), EC 2.7.8.5
   CDP-1,2-dioctadec-11-enoylglycerol + Glycerol-3-phosphate <-> Phosphatidylglycerophosphate dioctadec-11-enoyl + CMP  (cytosol)
   Genes: MDA1352945.1

100. diacylglycerol kinase (n-C16:0) (rxn08297_c0), EC 2.7.1.107
   1,2-Diacyl-sn-glycerol dihexadecanoyl + ATP -> 1,2-dihexadecanoyl-sn-glycerol 3-phosphate + ADP  (cytosol)
   Genes: MDA1353089.1

101. 14-methyl-trans-pentadec-2-enoyl-ACP:NAD+ oxidoreductase (A-specific) (rxn05450_c0), EC 1.3.1.0
   14-methyl-trans-pentadec-2-enoyl-ACP + NADH + H+ -> 14-methyl-pentadecanoyl-ACP + NAD  (cytosol)
   Genes: MDA1353948.1

102. 13-methyl-trans-tetra-dec-2-enoyl-ACP:NAD+ oxidoreductase (A-specific) (rxn05443_c0), EC 1.3.1.0
   13-methyl-trans-tetra-dec-2-enoyl-ACP + NADH + H+ -> 13-methyl-tetra-decanoyl-ACP + NAD  (cytosol)
   Genes: MDA1353948.1

103. 10-methyl-trans-undec-2-enoyl-ACP:NAD+ oxidoreductase (A-specific) (rxn05448_c0), EC 1.3.1.0
   10-methyl-trans-undec-2-enoyl-ACP + NADH + H+ -> 10-methyl-undecanoyl-ACP + NAD  (cytosol)
   Genes: MDA1353948.1

104. 6-methyl-trans-hept-2-enoyl-ACP:NAD+ oxidoreductase (A-specific) (rxn05446_c0), EC 1.3.1.0
   6-methyl-trans-hept-2-enoyl-ACP + NADH + H+ -> 6-methyl-heptanoyl-ACP + NAD  (cytosol)
   Genes: MDA1353948.1

105. guanylate kinase (GMP:dATP) (rxn09562_c0)
   dATP + H+ + GMP <-> dADP + GDP  (cytosol)
   Genes: MDA1353493.1

106. 2-acyl-glycerophospho-glycerol acyltransferase (n-C16:1) (rxn07964_c0), EC 2.3.1.40
   2-Acyl-sn-glycero-3-phosphoglycerol hexadec-9-enoyl + ATP + hexadecenoate -> Phosphatidylglycerol dihexadec-9-enoyl + PPi + AMP + H+  (cytosol)
   Genes: MDA1354304.1

107. isohexadecanoyl-phosphatidylserine decarboxylase (rxn10237_c0), EC 4.1.1.65
   Diisohexadecanoylphosphatidylserine + 2 H+ -> Diisohexadecanoylphosphatidylethanolamine + CO2  (cytosol)
   Genes: MDA1353403.1